AGORA2 Escherichia coli P0302308 12: Vitamin B12 metabolism
Organism: Escherichia coli P0302308 12
21 reactions and 13 genes.

1. adenosylcobinamide-phosphate synthase, EC 6.3.1.10
   adenosyl-cobyric acid + 1-Aminopropan-2-ol + ATP -> Adenosyl cobinamide + ADP + proton + hydrogenphosphate  (cytosol)
   Genes: 1116160.3.1281.peg
   MetaNetX MNXR81553

2. Adenosyl cobinamide kinase, EC 2.7.1.156
   Adenosyl cobinamide + ATP -> Adenosyl cobinamide phosphate + ADP + proton  (cytosol)
   Genes: ECP030230812_RS14045
   MetaNetX MNXR81559

3. Adenosyl cobinamide phosphate guanyltransferase, EC 2.7.1.156
   Adenosyl cobinamide phosphate + GTP + proton -> Adenosine-GDP-cobinamide + Diphosphate  (cytosol)
   Genes: 1116160.3.2146_35.peg
   MetaNetX MNXR356

4. Adenosylcobalamin 5-phosphate synthase, EC 3.1.3.73
   Adenosine-GDP-cobinamide + N1-(alpha-D-ribosyl)-5,6-dimethylbenzimidazole -> Adenosylcobalamin + GMP + proton  (cytosol)
   Genes: 1116160.3.2145_37.peg
   MetaNetX MNXR81563

5. cob(I)alamin adenosyltransferase, EC 2.5.1.17
   ATP + Cob(I)alamin + proton <-> Adenosylcobalamin + triphosphate(5-)  (cytosol)
   MetaNetX MNXR81874

6. Cobinamide adenyltransferase, EC 2.5.1.17
   ATP + Cobinamide + proton <-> Adenosyl cobinamide + triphosphate(5-)  (cytosol)
   Genes: ECP030230812_RS17360
   MetaNetX MNXR81868

7. Adenosyl cobinamide kinase (GTP), EC 2.7.1.156
   Adenosyl cobinamide + GTP -> Adenosyl cobinamide phosphate + GDP + proton  (cytosol)
   Genes: ECP030230812_RS14045
   MetaNetX MNXR85460

8. adenosylcobinamide-phosphate synthase, EC 6.3.1.10
   adenosyl-cobyric acid + D-1-Aminopropan-2-ol O-phosphate + ATP -> Adenosyl cobinamide phosphate + ADP + proton + hydrogenphosphate  (cytosol)
   Genes: 1116160.3.1281.peg
   MetaNetX MNXR469

9. NADH cobIIalamin oxidoreductase, EC 1.16.1.4
   2 Cob(I)alamin + proton + Nicotinamide adenine dinucleotide <-> 2 Cob(II)alamin + Nicotinamide adenine dinucleotide - reduced  (cytosol)
   Genes: ECP030230812_RS13950
   MetaNetX MNXR84736

10. precorrin-4 C11-methyltransferase, EC 2.1.1.133
   S-Adenosyl-L-methionine + cobalt-precorrin 4 -> S-Adenosyl-L-homocysteine + cobalt-precorrin 5 + proton  (cytosol)
   MetaNetX MNXR68568

11. S adenosyl L methionine precorrin 1 C methyltransferase
   S-Adenosyl-L-methionine + Precorrin 1 <-> S-Adenosyl-L-homocysteine + dihydrosirohydrochlorin  (cytosol)
   Genes: ECP030230812_RS07100
   MetaNetX MNXR6043

12. S adenosyl L methionine uroporphyrinogen III C methyltransferase
   S-Adenosyl-L-methionine + Uroporphyrinogen III <-> S-Adenosyl-L-homocysteine + proton + Precorrin 1  (cytosol)
   Genes: ECP030230812_RS07100
   MetaNetX MNXR5475

13. sirohydrochlorin dehydrogenase (NAD), EC 1.3.1.76, 2.1.1.107
   dihydrosirohydrochlorin + Nicotinamide adenine dinucleotide -> proton + Nicotinamide adenine dinucleotide - reduced + sirohydrochlorin  (cytosol)
   Genes: 1116160.3.3627_1.peg or 1116160.3.3627_1.peg
   MetaNetX MNXR69898

14. sirohydrochlorin ferrochelatase, EC 2.1.1.107, 1.3.1.76, 4.99.1.4
   Fe2+ + sirohydrochlorin -> 3 proton + Siroheme  (cytosol)
   Genes: ECP030230812_RS07100
   MetaNetX MNXR69900

15. precorrin-5 C1-methyltransferase, EC 2.1.1.-
   S-Adenosyl-L-methionine + cobalt-precorrin 5 + Water -> Acetaldehyde + S-Adenosyl-L-homocysteine + cobalt-precorrin 6 + proton  (cytosol)
   MetaNetX MNXR68569

16. Oxygen Independent coproporphyrinogen-III oxidase, EC 1.3.99.22
   2 S-Adenosyl-L-methionine + Coproporphyrinogen III -> 2 Carbon dioxide + 2 5-Deoxyadenosine + 2 L-methionine + Protoporphyrinogen IX  (cytosol)
   Genes: ECP030230812_RS04280
   MetaNetX MNXR1273

17. protoporphyrinogen oxidase (anaerobic), EC 1.3.3.4
   3 Fumarate + Protoporphyrinogen IX -> Protoporphyrin + 3 Succinate  (cytosol)
   Genes: ECP030230812_RS04565
   MetaNetX MNXR69778

18. cob(II)yrinic acid a,c-diamide reductase, EC 1.16.8.1
   2 Cob(II)yrinate a,c diamide + Nicotinamide adenine dinucleotide - reduced -> 2 Cob(I)yrinate a,c diamide + proton + Nicotinamide adenine dinucleotide  (cytosol)
   MetaNetX MNXR71302

19. cob(I)yrinic acid a,c-diamide adenosyltransferase, EC 2.5.1.17
   ATP + Cob(I)yrinate a,c diamide + proton -> Adenosyl cobyrinate diamide + triphosphate(5-)  (cytosol)
   Genes: 1116160.3.1433_29.peg or 1116160.3.2162_31.peg
   MetaNetX MNXR82082

20. L threonine kinase, EC 2.7.1.177
   ATP + L-threonine -> ADP + proton + L-Threonine O-3-phosphate  (cytosol)
   MetaNetX MNXR27465

21. alpha-ribazole 5-phosphate phosphatase, EC 3.1.3.-
   N1-(5-Phospho-alpha-D-ribosyl)-5,6-dimethylbenzimidazole + Water -> hydrogenphosphate + N1-(alpha-D-ribosyl)-5,6-dimethylbenzimidazole  (cytosol)
   Genes: ECP030230812_RS20545
   MetaNetX MNXR4671